Cardiolipin Biosynthesis CL(a-15:0/i-18:0/i-24:0/25:0) (PW480202)

Organism: Homo sapiens
Category: Metabolic

Summary
Cardiolipin (CL) is an important component of the inner mitochondrial membrane where it constitutes about 20% of the total lipid composition. It is essential for the optimal function of numerous enzymes that are involved in mitochondrial energy metabolism (Wikipedia). Cardiolipin biosynthesis occurs mainly in the mitochondria, but there also exists an alternative synthesis route for CDP-diacylglycerol that takes place in the endoplasmic reticulum. This second route may supplement this pathway. All membrane-localized enzymes are coloured dark green in the image. First, dihydroxyacetone phosphate (or glycerone phosphate) from glycolysis is used by the cytosolic enzyme glycerol-3-phosphate dehydrogenase [NAD(+)] to synthesize sn-glycerol 3-phosphate. Second, the mitochondrial outer membrane enzyme glycerol-3-phosphate acyltransferase esterifies an acyl-group to the sn-1 position of sn-glycerol 3-phosphate to form 1-acyl-sn-glycerol 3-phosphate (lysophosphatidic acid or LPA). Third, the enzyme 1-acyl-sn-glycerol-3-phosphate acyltransferase converts LPA into phosphatidic acid (PA or 1,2-diacyl-sn-glycerol 3-phosphate) by esterifying an acyl-group to the sn-2 position of the glycerol backbone. PA is then transferred to the inner mitochondrial membrane to continue cardiolipin synthesis. Fourth, magnesium-dependent phosphatidate cytidylyltransferase catalyzes the conversion of PA into CDP-diacylglycerol. Fifth, CDP-diacylglycerol--glycerol-3-phosphate 3-phosphatidyltransferase synthesizes phosphatidylglycerophosphate (PGP). Sixth, phosphatidylglycerophosphatase and protein-tyrosine phosphatase dephosphorylates PGP to form phosphatidylglycerol (PG). Last, cardiolipin synthase catalyzes the synthesis of cardiolipin by transferring a phosphatidyl group from a second CDP-diacylglycerol to PG. It requires a divalent metal cation cofactor.

Proteins
Glycerol-3-phosphate dehydrogenase [NAD(+)], cytoplasmic (GPD1, P21695); 1-Acyl-sn-glycerol-3-phosphate acyltransferase epsilon (AGPAT5, Q9NUQ2); Phosphatidate cytidylyltransferase 2 (CDS2, O95674); CDP-diacylglycerol--glycerol-3-phosphate 3-phosphatidyltransferase, mitochondrial (PGS1, Q32NB8); Phosphatidylglycerophosphatase and protein-tyrosine phosphatase 1 (PTPMT1, Q8WUK0); Cardiolipin synthase (CRLS1, Q9UJA2); Glycerol-3-phosphate acyltransferase

Genes in the diagram
GPAM

Metabolites
Anteisopentadecanoyl-CoA; CDP-DG(a-15:0/i-18:0); Coenzyme A; Cytidine monophosphate; Cytidine triphosphate; Dihydroxyacetone phosphate; Glycerol 3-phosphate; Hydrogen Ion; Isooctadecanoyl-CoA; NAD; NADH; PG(16:0/16:0); Phosphate; Pyrophosphate; Water

Reactions among these elements
1. Dihydroxyacetone phosphate + NADH => Glycerol 3-phosphate + NAD; catalyst: Glycerol-3-phosphate dehydrogenase [NAD(+)], cytoplasmic (GPD1)

References
PMID 16678169, PMID 21173190, PMID 22409430, PMID 16460752